KBase model GCF_000215975.1: Pentose phosphate pathway
Organism: Thermodesulfobacterium geofontis OPF15
5 reactions and 5 genes.
The model file names no subsystems; reactions are grouped by the subsystem or pathway that their identifiers have in BiGG, VMH, KEGG or MetaCyc, so a group may be only a fragment of its pathway.

reaction | equation | compartment | EC | gene rule | PMID
sedoheptulose-7-phosphate:D-glyceraldehyde-3-phosphate glyceronetransferase | Glyceraldehyde3-phosphate + Sedoheptulose7-phosphate <-> D-fructose-6-phosphate + D-Erythrose4-phosphate | cytosol | 2.2.1.2 | TOPB45_RS02535 | -
Sedoheptulose-7-phosphate:D-glyceraldehyde-3-phosphate glycolaldehyde transferase | Glyceraldehyde3-phosphate + Sedoheptulose7-phosphate <-> ribose-5-phosphate + D-Xylulose5-phosphate | cytosol | 2.2.1.1 | TOPB45_RS07215 | -
D-ribose-5-phosphate aldose-ketose-isomerase | ribose-5-phosphate <-> D-Ribulose5-phosphate | cytosol | 5.3.1.6 | TOPB45_RS00075 | -
D-Ribulose-5-phosphate 3-epimerase | D-Ribulose5-phosphate <-> D-Xylulose5-phosphate | cytosol | 5.1.3.1 | TOPB45_RS03620 | -
ATP:D-ribose-5-phosphate diphosphotransferase | ATP + ribose-5-phosphate <-> AMP + H+ + PRPP | cytosol | 2.7.6.1 | TOPB45_RS00385 | -

Genes: TOPB45_RS00075, TOPB45_RS03620, TOPB45_RS02535, TOPB45_RS00385, TOPB45_RS07215